One subsystem of Salmonella_4 (cgj-tang/MAMBO_MCMC_run), a genome-scale metabolic model of an organism or community that the file does not name: 22 reactions and 32 genes.
The model file names no subsystems; reactions are grouped by the subsystem or pathway that their identifiers have in BiGG, VMH, KEGG or MetaCyc, so a group may be only a fragment of its pathway.

1. 2-Phospho-D-glycerate hydro-lyase, EC 4.2.1.11
   2-Phospho-D-glycerate <=> H2O + Phosphoenolpyruvate  (cytosol_0)
   Genes: kb|g.1630.peg.1077

2. ATP:pyruvate O2-phosphotransferase, EC 2.7.1.40
   ATP + Pyruvate <=> ADP + Phosphoenolpyruvate  (cytosol_0)
   Genes: (kb|g.1630.peg.3747) or (kb|g.1630.peg.2965)

3. Arbutin 6-phosphate glucohydrolase, EC 3.2.1.86
   H2O + Arbutin-6P => Quinol + beta-D-Glucose 6-phosphate  (cytosol_0)
   Genes: kb|g.1630.peg.1389

4. beta-D-Glucose 6-phosphate ketol-isomerase, EC 5.3.1.9
   beta-D-Glucose 6-phosphate <=> D-fructose-6-phosphate  (cytosol_0)
   Genes: kb|g.1630.peg.2117

5. ATP:D-glucose 6-phosphotransferase, EC 2.7.1.1, 2.7.1.2
   ATP + beta-D-Glucose <=> ADP + beta-D-Glucose 6-phosphate  (cytosol_0)
   Genes: kb|g.1630.peg.984

6. alpha-D-Glucose 6-phosphate ketol-isomerase, EC 5.1.3.15, 5.3.1.9
   D-glucose-6-phosphate <=> beta-D-Glucose 6-phosphate  (cytosol_0)
   Genes: kb|g.1630.peg.2117

7. alpha-D-Glucose 1-phosphate 1,6-phosphomutase, EC 5.4.2.2, 5.4.2.5
   Glucose-1-phosphate <=> D-glucose-6-phosphate  (cytosol_0)
   Genes: kb|g.1630.peg.3207

8. alpha-D-Glucose 1-epimerase, EC 5.1.3.3
   D-Glucose <=> beta-D-Glucose  (cytosol_0)
   Genes: kb|g.1630.peg.3877

9. (S)-Lactate:NAD+ oxidoreductase, EC 1.1.1.27
   NAD + L-Lactate <=> NADH + Pyruvate + H+  (cytosol_0)
   Genes: kb|g.1630.peg.4323

10. pyruvate:thiamin diphosphate acetaldehydetransferase, EC 1.2.4.1, 2.2.1.6, 4.1.1.1
   Pyruvate + TPP + H+ => CO2 + 2-Hydroxyethyl-ThPP  (cytosol_0)
   Genes: (((kb|g.1630.peg.1581) or (kb|g.1630.peg.2278) or (kb|g.1630.peg.4113)) and ((kb|g.1630.peg.1293) or (kb|g.1630.peg.2384) or (kb|g.1630.peg.4581))) or (kb|g.1630.peg.3557) or (kb|g.1630.peg.500)

11. rxn00544, EC 4.1.1.1
   TPP + Acetaldehyde <=> 2-Hydroxyethyl-ThPP  (cytosol_0)
   Genes: kb|g.1630.peg.500

12. 2-(alpha-Hydroxyethyl)thiamine diphosphate:lipoamide, EC 1.2.4.1
   Lipoamide + 2-Hydroxyethyl-ThPP <=> TPP + S-Acetyldihydrolipoamide  (cytosol_0)
   Genes: kb|g.1630.peg.3557

13. acetyl-CoA:enzyme N6-(dihydrolipoyl)lysine S-acetyltransferase, EC 2.3.1.12
   Acetyl-CoA + Dihydrolipoamide <=> CoA + S-Acetyldihydrolipoamide  (cytosol_0)
   Genes: kb|g.1630.peg.3679

14. D-Glyceraldehyde-3-phosphate:NAD+ oxidoreductase(phosphorylating), EC 1.2.1.12, 1.2.1.59
   NAD + Phosphate + Glyceraldehyde3-phosphate <=> NADH + 1,3-Bisphospho-D-glycerate  (cytosol_0)
   Genes: kb|g.1630.peg.3852

15. ATP:3-phospho-D-glycerate 1-phosphotransferase, EC 2.7.2.3
   ATP + H+ + 3-Phosphoglycerate <=> ADP + 1,3-Bisphospho-D-glycerate  (cytosol_0)
   Genes: kb|g.1630.peg.3812

16. Ethanol:NAD+ oxidoreductase, EC 1.1.1.1, 1.1.1.71
   NAD + Ethanol <=> NADH + H+ + Acetaldehyde  (cytosol_0)
   Genes: (kb|g.1630.peg.4663) or (kb|g.1630.peg.4107) or (kb|g.1630.peg.1965)

17. Acetaldehyde:NAD+ oxidoreductase, EC 1.2.1.3, 1.2.1.5
   H2O + NAD + Acetaldehyde => NADH + Acetate + 2 H+  (cytosol_0)
   Genes: (kb|g.1630.peg.2637) or (kb|g.1630.peg.69)

18. Acetate:CoA ligase (AMP-forming), EC 6.2.1.1
   ATP + CoA + Acetate + H+ <=> PPi + AMP + Acetyl-CoA  (cytosol_0)
   Genes: kb|g.1630.peg.2373

19. Salicin 6-phosphate glucohydrolase, EC 3.2.1.86
   H2O + Salicin-6P => beta-D-Glucose 6-phosphate + Saligenin  (cytosol_0)
   Genes: kb|g.1630.peg.1389

20. 2-Phospho-D-glycerate 2,3-phosphomutase, EC 5.4.2.1, 5.4.2.11, 5.4.2.12
   2-Phospho-D-glycerate <=> 3-Phosphoglycerate  (cytosol_0)
   Genes: (kb|g.1630.peg.4264) or ((kb|g.1630.peg.1349) or (kb|g.1630.peg.3100))

21. ATP:oxaloacetate carboxy-lyase (transphosphorylating), EC 4.1.1.49
   ATP + Oxaloacetate + H+ => ADP + CO2 + Phosphoenolpyruvate  (cytosol_0)
   Genes: kb|g.1630.peg.61

22. D-Glyceraldehyde-3-phosphate ketol-isomerase, EC 5.3.1.1
   Glyceraldehyde3-phosphate <=> Glycerone-phosphate  (cytosol_0)
   Genes: (kb|g.1630.peg.1050) or (kb|g.1630.peg.2898)

Subsystem: Glycolysis / Gluconeogenesis